cerevisiaeMod2accoa (notblank/Sacaromises-B-and-C): Transport, extracellular
Organism: Saccharomyces cerevisiae S288C
129 reactions and 94 genes.
The model file names no subsystems; reactions are grouped by the subsystem or pathway that their identifiers have in BiGG, VMH, KEGG or MetaCyc, so a group may be only a fragment of its pathway.

1. 2 hydroxybutyrate cotransport with proton
   2 Hydroxybutyrate [extracellular space] + H+ [extracellular space] ⇌ 2 Hydroxybutyrate [cytosol] + H+ [cytosol]

2. 2 methylbutyl transport  extracellular
   2 methylbutyl acetate [cytosol] → 2 methylbutyl acetate [extracellular space]

3. 2 Methylbutanal transport  extracellular
   2 methylbutyraldehyde [cytosol] ⇌ 2 methylbutyraldehyde [extracellular space]

4. 2 methyl 1 butanol transport  extracellular
   2 methyl 1 butanol [cytosol] ⇌ 2 methyl 1 butanol [extracellular space]

5. 2 methylpropanal transport  extracellular
   2 methylpropanal [cytosol] ⇌ 2 methylpropanal [extracellular space]

6. 2 phenylethanol reversible transport
   2 phenylethanol [extracellular space] ⇌ 2 phenylethanol [cytosol]

7. 2 Isopropylmalate transport  diffusion
   3-Carboxy-3-hydroxy-4-methylpentanoate [cytosol] ⇌ 3-Carboxy-3-hydroxy-4-methylpentanoate [extracellular space]

8. 3 methylbutanal transport  extracellular
   3 Methylbutanal [cytosol] ⇌ 3 Methylbutanal [extracellular space]

9. 3mop reversible trasport
   (S)-3-Methyl-2-oxopentanoate [extracellular space] ⇌ (S)-3-Methyl-2-oxopentanoate [cytosol]

10. 5 Aminolevulinate transport in via proton symport
   5-Amino-4-oxopentanoate [extracellular space] + H+ [extracellular space] → 5-Amino-4-oxopentanoate [cytosol] + H+ [cytosol]
   Genes: UGA4 [YDL210W]

11. 8 Amino 7 oxononanoate reversible transport via proton symport
   8-Amino-7-oxononanoate [extracellular space] + H+ [extracellular space] ⇌ 8-Amino-7-oxononanoate [cytosol] + H+ [cytosol]
   Genes: BIO5 [YNR056C]

12. L arabinitol transport via passive diffusion
   L Arabinitol [extracellular space] ⇌ L Arabinitol [cytosol]

13. 4 aminobutyrate reversible transport in via proton symport
   4-Aminobutanoate [extracellular space] + H+ [extracellular space] ⇌ 4-Aminobutanoate [cytosol] + H+ [cytosol]
   Genes: PUT4 [YOR348C] or UGA4 [YDL210W]

14. Acetaldehyde reversible transport
   Acetaldehyde [extracellular space] ⇌ Acetaldehyde [cytosol]

15. Acetic ester transport  extracellular
   Acetic ester [cytosol] → Acetic ester [extracellular space]

16. Acetate reversible transport via proton symport
   Acetate [extracellular space] + H+ [extracellular space] ⇌ Acetate [cytosol] + H+ [cytosol]
   Genes: BPH1 [YCR032W]

17. Acetate transporter
   Acetate [extracellular space] ⇌ Acetate [cytosol]
   Genes: ADY2 [YCR010C]

18. Adenine transport in via proton symport
   Adenine [extracellular space] + H+ [extracellular space] → Adenine [cytosol] + H+ [cytosol]
   Genes: FCY2 [YER056C] or FCY21 [YER060W] or FCY22 [YER060W_A] or TPN1 [YGL186C]

19. L alanine reversible transport via proton symport
   L-Alanine [extracellular space] + H+ [extracellular space] ⇌ L-Alanine [cytosol] + H+ [cytosol]
   Genes: GAP1 [YKR039W] or DIP5 [YPL265W] or AGP1 [YCL025C] or TAT2 [YOL020W] or PUT4 [YOR348C]

20. Allantoin irreversible uniport
   Allantoin [extracellular space] → Allantoin [cytosol]
   Genes: DAL4 [YIR028W]

21. Allantoate irreversible uniport
   Allantoate [extracellular space] → Allantoate [cytosol]
   Genes: DAL5 [YJR152W]

22. S adenosyl L methionine transport in via proton symport
   S-Adenosyl-L-methionine [extracellular space] + H+ [extracellular space] → S-Adenosyl-L-methionine [cytosol] + H+ [cytosol]
   Genes: SAM3 [YPL274W]

23. D arabinose reversible transport
   D Arabinose [extracellular space] ⇌ D Arabinose [cytosol]

24. L arabinoase extracellular transport
   L-Arabinose [extracellular space] ⇌ L-Arabinose [cytosol]

25. L arganine reversible transport via proton symport
   L-Arginine [extracellular space] + H+ [extracellular space] ⇌ L-Arginine [cytosol] + H+ [cytosol]
   Genes: GAP1 [YKR039W] or CAN1 [YEL063C] or ALP1 [YNL270C]

26. ATPase  cytosolic, EC 3.6.1.15, 3.6.1.3, 3.6.1.5
   ATP [cytosol] + H2O [cytosol] → ADP [cytosol] + H+ [extracellular space] + Phosphate [cytosol]
   Genes: (PMP1 [YCR024C_A] and PMP2 [YEL017C_A] and PMA1 [YGL008C]) or (PMP1 [YCR024C_A] and PMP2 [YEL017C_A] and PMA2 [YPL036W])

27. Biotin uptake
   Biotin [extracellular space] + H+ [extracellular space] → Biotin [cytosol] + H+ [cytosol]
   Genes: VHT1 [YGR065C]

28. Choline transport via proton symport
   Choline [extracellular space] + H+ [extracellular space] → Choline [cytosol] + H+ [cytosol]
   Genes: HNM1 [YGL077C]

29. Citrate reversible transport via symport
   Citrate [extracellular space] + H+ [extracellular space] ⇌ Citrate [cytosol] + H+ [cytosol]

30. CO2 transporter via diffusion
   CO2 [extracellular space] ⇌ CO2 [cytosol]

31. L carnitine reversible transport
   L-Carnitine [extracellular space] ⇌ L-Carnitine [cytosol]
   Genes: AGP2 [YBR132C]

32. L cysteine reversible transport via proton symport
   L-Cysteine [extracellular space] + H+ [extracellular space] ⇌ L-Cysteine [cytosol] + H+ [cytosol]
   Genes: GAP1 [YKR039W] or GNP1 [YDR508C] or BAP2 [YBR068C] or BAP3 [YDR046C] or TAT1 [YBR069C] or TAT2 [YOL020W]

33. Deoxyadenosine transport in via proton symport
   Deoxyadenosine [extracellular space] + H+ [extracellular space] → Deoxyadenosine [cytosol] + H+ [cytosol]

34. 7 8 Diaminononanoate reversible transport via proton symport
   7,8-Diaminononanoate [extracellular space] + H+ [extracellular space] ⇌ 7,8-Diaminononanoate [cytosol] + H+ [cytosol]

35. Deoxycytidine transport in via proton symport
   Deoxycytidine [extracellular space] + H+ [extracellular space] → Deoxycytidine [cytosol] + H+ [cytosol]

36. Deoxyguanosine transport in via proton symport
   Deoxyguanosine [extracellular space] + H+ [extracellular space] → Deoxyguanosine [cytosol] + H+ [cytosol]

37. Deoxyinosine transport in via proton symport
   Deoxyinosine [extracellular space] + H+ [extracellular space] → Deoxyinosine [cytosol] + H+ [cytosol]

38. DTTP reversible uniport
   DTTP [extracellular space] ⇌ DTTP [cytosol]

39. Deoxyuridine transport in via proton symport
   Deoxyuridine [extracellular space] + H+ [extracellular space] → Deoxyuridine [cytosol] + H+ [cytosol]

40. D lactate transport via proton symport
   H+ [extracellular space] + D-Lactate [extracellular space] ⇌ H+ [cytosol] + D-Lactate [cytosol]
   Genes: JEN1 [YKL217W]

41. Episterol reversible transport
   Episterol [extracellular space] ⇌ Episterol [cytosol]
   Genes: AUS1 [YOR011W] or PDR11 [YIL013C]

42. Ergosterol reversible transport
   Ergosterol [extracellular space] ⇌ Ergosterol [cytosol]
   Genes: PDR11 [YIL013C] or AUS1 [YOR011W]

43. Ethanolamine transport via diffusion  extracellular
   Ethanolamine [extracellular space] ⇌ Ethanolamine [cytosol]

44. Ethanol reversible transport
   Ethanol [extracellular space] ⇌ Ethanol [cytosol]

45. Iron  II  transport
   Fe2+ [extracellular space] → Fe2+ [cytosol]
   Genes: FET4 [YMR319C]

46. Fecosterol reversible transport
   Fecosterol [extracellular space] ⇌ Fecosterol [cytosol]
   Genes: AUS1 [YOR011W] or PDR11 [YIL013C]

47. Formate transport via diffusion
   Formate [extracellular space] ⇌ Formate [cytosol]

48. D fructose transport in via proton symport
   D-Fructose [extracellular space] + H+ [extracellular space] → D-Fructose [cytosol] + H+ [cytosol]
   Genes: HXT1 [YHR094C] or HXT10 [YFL011W] or HXT11 [YOL156W] or HXT13 [YEL069C] or HXT15 [YDL245C] or HXT16 [YJR158W] or HXT17 [YNR072W] or HXT2 [YMR011W] or HXT3 [YDR345C] or HXT4 [YHR092C] or HXT5 [YHR096C] or HXT6 [YDR343C] or HXT7 [YDR342C] or HXT8 [YJL214W] or HXT9 [YJL219W]

49. Glycero 3 phosphocholine transport  extracellular to cytosol
   Sn-Glycero-3-phosphocholine [extracellular space] ⇌ Sn-Glycero-3-phosphocholine [cytosol]
   Genes: GIT1 [YCR098C]

50. Glycero 3 phospho 1 inositol transport  extracellular to cytosol
   Sn-Glycero-3-phospho-1-inositol [extracellular space] ⇌ Sn-Glycero-3-phospho-1-inositol [cytosol]
   Genes: GIT1 [YCR098C]

51. D glucosamine 6 phosphate reversible uniport
   D-Glucosamine 6-phosphate [extracellular space] ⇌ D-Glucosamine 6-phosphate [cytosol]

52. Glycoaldehydye reversible transport
   Glycolaldehyde [extracellular space] ⇌ Glycolaldehyde [cytosol]

53. Glucose transport  uniport
   D-Glucose [extracellular space] → D-Glucose [cytosol]
   Genes: HXT4 [YHR092C] or GAL2 [YLR081W] or HXT11 [YOL156W] or STL1 [YDR536W] or HXT1 [YHR094C] or HXT13 [YEL069C] or HXT15 [YDL245C] or HXT16 [YJR158W] or HXT10 [YFL011W] or HXT17 [YNR072W] or HXT2 [YMR011W] or HXT3 [YDR345C] or HXT5 [YHR096C] or HXT6 [YDR343C] or HXT7 [YDR342C] or HXT8 [YJL214W] or HXT9 [YJL219W]

54. L glutamine reversible transport via proton symport
   L-Glutamine [extracellular space] + H+ [extracellular space] ⇌ L-Glutamine [cytosol] + H+ [cytosol]
   Genes: GAP1 [YKR039W] or AGP1 [YCL025C] or GNP1 [YDR508C] or DIP5 [YPL265W]

55. Glyoxylate transport
   Glyoxylate [cytosol] ⇌ Glyoxylate [extracellular space]

56. Glycine reversible transport via proton symport
   Glycine [extracellular space] + H+ [extracellular space] ⇌ Glycine [cytosol] + H+ [cytosol]
   Genes: GAP1 [YKR039W] or TAT2 [YOL020W] or DIP5 [YPL265W] or PUT4 [YOR348C]

57. Guanosine transport in via proton symport
   Guanosine [extracellular space] + H+ [extracellular space] → Guanosine [cytosol] + H+ [cytosol]

58. Oxidized glutathione irreversible uniport
   Oxidized glutathione [extracellular space] → Oxidized glutathione [cytosol]

59. Glutathione transport
   Reduced glutathione [extracellular space] → Reduced glutathione [cytosol]
   Genes: OPT1 [YJL212C]

60. Guanine reversible transport via proton symport
   Guanine [extracellular space] + H+ [extracellular space] ⇌ Guanine [cytosol] + H+ [cytosol]
   Genes: FCY2 [YER056C] or FCY21 [YER060W] or FCY22 [YER060W_A] or TPN1 [YGL186C]

61. H2O transport via diffusion
   H2O [extracellular space] ⇌ H2O [cytosol]
   Genes: AQY1 [YPR192W] or AQY2 [YLL052C]

62. Hexadecanoate  n C160  transport in via uniport
   Hexadecanoate (n-C16:0) [extracellular space] → Hexadecanoate (n-C16:0) [cytosol]

63. Hexadecenoate  n C161  transport in via uniport
   Hexadecenoate (n-C16:1) [extracellular space] → Hexadecenoate (n-C16:1) [cytosol]

64. Hypoxanthine reversible transport via proton symport
   H+ [extracellular space] + Hypoxanthine [extracellular space] ⇌ H+ [cytosol] + Hypoxanthine [cytosol]

65. Isoamyl acetate transport  extracellular
   Isoamyl acetate [cytosol] → Isoamyl acetate [extracellular space]

66. Isoamyl alcohol transport  extracellular
   Isoamyl alcohol [cytosol] ⇌ Isoamyl alcohol [extracellular space]

67. Isobutyl acetate transport  extracellular
   Isobutyl acetate [cytosol] → Isobutyl acetate [extracellular space]

68. Isobutyl alcohol transport  extracellular
   Isobutyl alcohol [cytosol] ⇌ Isobutyl alcohol [extracellular space]

69. Tryptophol transport  extracellular
   Indole 3 ethanol [cytosol] ⇌ Indole 3 ethanol [extracellular space]

70. Potassium reversible transport  via proton symport
   H+ [extracellular space] + Potassium [extracellular space] ⇌ H+ [cytosol] + Potassium [cytosol]

71. Lanosterol reversible transport
   Lanosterol [extracellular space] ⇌ Lanosterol [cytosol]
   Genes: AUS1 [YOR011W] or PDR11 [YIL013C]

72. L lysine reversible transport via proton symport
   H+ [extracellular space] + L-Lysine [extracellular space] ⇌ H+ [cytosol] + L-Lysine [cytosol]
   Genes: LYP1 [YNL268W] or GAP1 [YKR039W]

73. L lactate reversible transport via proton symport
   H+ [extracellular space] + L-Lactate [extracellular space] ⇌ H+ [cytosol] + L-Lactate [cytosol]
   Genes: JEN1 [YKL217W]

74. Maltose transport in via proton symport
   H+ [extracellular space] + Maltose [extracellular space] → H+ [cytosol] + Maltose [cytosol]
   Genes: MAL11 [YGR289C] or MAL31 [YBR298C] or MPH2 [YDL247W] or MPH3 [YJR160C]

75. D mannose transport in via proton symport
   H+ [extracellular space] + D-Mannose [extracellular space] → H+ [cytosol] + D-Mannose [cytosol]
   Genes: HXT1 [YHR094C] or HXT10 [YFL011W] or HXT11 [YOL156W] or HXT13 [YEL069C] or HXT15 [YDL245C] or HXT16 [YJR158W] or HXT17 [YNR072W] or HXT2 [YMR011W] or HXT3 [YDR345C] or HXT4 [YHR092C] or HXT5 [YHR096C] or HXT6 [YDR343C] or HXT7 [YDR342C] or HXT8 [YJL214W] or HXT9 [YJL219W]

76. Melibiose transport in via symport
   H+ [extracellular space] + Melibiose [extracellular space] → H+ [cytosol] + Melibiose [cytosol]

77. L methionine reversible transport via proton symport
   H+ [extracellular space] + L-Methionine [extracellular space] ⇌ H+ [cytosol] + L-Methionine [cytosol]
   Genes: GAP1 [YKR039W] or AGP1 [YCL025C] or GNP1 [YDR508C] or BAP2 [YBR068C] or BAP3 [YDR046C] or MUP1 [YGR055W] or MUP3 [YHL036W]

78. S methylmethionine permease
   H+ [extracellular space] + S-Methyl-L-methionine [extracellular space] → H+ [cytosol] + S-Methyl-L-methionine [cytosol]
   Genes: MMP1 [YLL061W]

79. Nicotinic acid transport
   Nicotinate [extracellular space] ⇌ Nicotinate [cytosol]
   Genes: TNA1 [YGR260W]

80. NADP transporter
   NADP+ [cytosol] ⇌ NADP+ [extracellular space]

81. Sodium proton antiporter  HNA is 11
   H+ [extracellular space] + Sodium [cytosol] ⇌ H+ [cytosol] + Sodium [extracellular space]
   Genes: NHA1 [YLR138W]

82. N N bisformyl dityrosine transport  extracellular
   N N bisformyl dityrosine [cytosol] → N N bisformyl dityrosine [extracellular space]
   Genes: DTR1 [YBR180W]

83. Ammonia reversible transport
   Ammonium [extracellular space] ⇌ Ammonium [cytosol]
   Genes: MEP1 [YGR121C] or MEP2 [YNL142W] or MEP3 [YPR138C]

84. Ammonia transport  efflux  cytosol to extracellular
   Ammonium [cytosol] → Ammonium [extracellular space]
   Genes: ATO3 [YDR384C]

85. Nmntp
   H+ [extracellular space] + NMN [extracellular space] → H+ [cytosol] + NMN [cytosol]

86. O2 transport  diffusion
   O2 [extracellular space] ⇌ O2 [cytosol]

87. Oxaloacetate transport, EC 5.3.2.2
   Oxaloacetate [cytosol] ⇌ Oxaloacetate [extracellular space]

88. Octadecanoate  n C180  transport in via uniport
   Octadecanoate (n-C18:0) [extracellular space] → Octadecanoate (n-C18:0) [cytosol]

89. Octadecenoate  n C181  transport in via uniport
   Octadecenoate (n-C18:1) [extracellular space] → Octadecenoate (n-C18:1) [cytosol]

90. Octadecynoate  n C182  transport in via uniport
   Octadecadienoate n C182 [extracellular space] → Octadecadienoate n C182 [cytosol]

91. Orntithine reversible transport in via proton symport
   H+ [extracellular space] + Ornithine [extracellular space] ⇌ H+ [cytosol] + Ornithine [cytosol]
   Genes: GAP1 [YKR039W] or CAN1 [YEL063C]

92. Phenylacetaldehyde transport  extracellular
   Phenylacetaldehyde [cytosol] ⇌ Phenylacetaldehyde [extracellular space]

93. PAP reversible uniport
   Adenosine 3',5'-bisphosphate [extracellular space] ⇌ Adenosine 3',5'-bisphosphate [cytosol]

94. Peptide transport in via proton symport
   H+ [extracellular space] + Peptide [extracellular space] → H+ [cytosol] + Peptide [cytosol]
   Genes: PTR2 [YKR093W]

95. Phenethyl acetate transport  extracellular
   Phenethyl acetate [cytosol] → Phenethyl acetate [extracellular space]

96. Phosphate reversible transport via symport
   H+ [extracellular space] + Phosphate [extracellular space] ⇌ H+ [cytosol] + Phosphate [cytosol]
   Genes: PHO84 [YML123C] or PHO87 [YCR037C] or PHO89 [YBR296C] or PHO90 [YJL198W] or PHO91 [YNR013C]

97. Pantothenate reversible transport via proton symport
   H+ [extracellular space] + (R)-Pantothenate [extracellular space] ⇌ H+ [cytosol] + (R)-Pantothenate [cytosol]
   Genes: FEN2 [YCR028C]

98. L proline reversible transport via proton symport
   H+ [extracellular space] + L-Proline [extracellular space] ⇌ H+ [cytosol] + L-Proline [cytosol]
   Genes: GAP1 [YKR039W] or PUT4 [YOR348C]

99. Ribose transport in via proton symporter
   H+ [extracellular space] + D-Ribose [extracellular space] → H+ [cytosol] + D-Ribose [cytosol]

100. D sorbitol transport via passive diffusion
   D-Sorbitol [extracellular space] ⇌ D-Sorbitol [cytosol]

101. L sorbitol transport via passive diffusion
   L Sorbitol [extracellular space] ⇌ L Sorbitol [cytosol]

102. Sulfite transport  efflux  cytosol to extracellular
   Sulfite [cytosol] → Sulfite [extracellular space]
   Genes: SSU1 [YPL092W]

103. Sulfate irreversible uniport
   Sulfate [extracellular space] → Sulfate [cytosol]
   Genes: SUL1 [YBR294W] or SUL2 [YLR092W] or VSB1 [YGR125W]

104. Spermine transport via proton antiport irreversible
   H+ [cytosol] + Spermine [extracellular space] → H+ [extracellular space] + Spermine [cytosol]
   Genes: TPO1 [YLL028W] or TPO3 [YPR156C] or TPO4 [YOR273C] or TPO2 [YGR138C]

105. L sorbose reversible transport
   L Sorbose [extracellular space] ⇌ L Sorbose [cytosol]

106. Succinate transport via proton symport
   H+ [extracellular space] + Succinate [extracellular space] ⇌ H+ [cytosol] + Succinate [cytosol]

107. Sucrose transport in via proton symport
   H+ [extracellular space] + Sucrose [extracellular space] → H+ [cytosol] + Sucrose [cytosol]

108. Taurine transport
   Taurine [cytosol] ⇌ Taurine [extracellular space]

109. Thiamine transport in via proton symport
   H+ [extracellular space] + Thiamin [extracellular space] → H+ [cytosol] + Thiamin [cytosol]
   Genes: THI7 [YLR237W] or NRT1 [YOR071C] or THI72 [YOR192C]

110. Thymine reversible transport via proton antiport
   H+ [extracellular space] + Thymine [cytosol] ⇌ H+ [cytosol] + Thymine [extracellular space]

111. Trehalose transport in via proton symporter
   H+ [extracellular space] + Trehalose [extracellular space] → H+ [cytosol] + Trehalose [cytosol]

112. Fatty acid transport
   Tetradecanoate (n-C14:0) [extracellular space] ⇌ Tetradecanoate (n-C14:0) [cytosol]

113. Urea reversible transport via proton symport  2 H
   2 H+ [extracellular space] + Urea [extracellular space] ⇌ 2 H+ [cytosol] + Urea [cytosol]
   Genes: DUR3 [YHL016C]

114. Uridine transport in via proton symport
   H+ [extracellular space] + Uridine [extracellular space] → H+ [cytosol] + Uridine [cytosol]
   Genes: FUI1 [YBL042C] or FUN26 [YAL022C]

115. Xanthine reversible transport
   Xanthine [extracellular space] ⇌ Xanthine [cytosol]

116. Xanthosine transport in via proton symport
   H+ [extracellular space] + Xanthosine [extracellular space] → H+ [cytosol] + Xanthosine [cytosol]

117. Xylitol transport via passive diffusion
   Xylitol [extracellular space] ⇌ Xylitol [cytosol]

118. D xylose reversible transport
   D-Xylose [extracellular space] ⇌ D-Xylose [cytosol]

119. Zymosterol reversible transport
   Zymosterol [extracellular space] ⇌ Zymosterol [cytosol]
   Genes: PDR11 [YIL013C] or AUS1 [YOR011W]

120. Alpha ketoglutaratemalate transporter
   2-Oxoglutarate [cytosol] + L-Malate [extracellular space] ⇌ 2-Oxoglutarate [extracellular space] + L-Malate [cytosol]

121. 2 oxoglutarate reversible transport via symport
   2-Oxoglutarate [extracellular space] + H+ [extracellular space] ⇌ 2-Oxoglutarate [cytosol] + H+ [cytosol]

122. Glycerol transport via channel
   Glycerol [cytosol] ⇌ Glycerol [extracellular space]
   Genes: FPS1 [YLL043W]

123. Glycerol transport via symport
   Glycerol [extracellular space] + H+ [extracellular space] → Glycerol [cytosol] + H+ [cytosol]
   Genes: GUP1 [YGL084C] or GUP2 [YPL189W]

124. Putrescine transport in via proton antiport  irreversible
   H+ [cytosol] + Putrescine [extracellular space] → H+ [extracellular space] + Putrescine [cytosol]
   Genes: TPO4 [YOR273C] or TPO1 [YLL028W]

125. Putrescine excretion  cytosol to extracellular
   Putrescine [cytosol] → Putrescine [extracellular space]
   Genes: TPO5 [YKL174C]

126. Pyruvate exchange  diffusion
   Pyruvate [cytosol] → Pyruvate [extracellular space]

127. Pyruvate transport in via proton symport
   H+ [extracellular space] + Pyruvate [extracellular space] → H+ [cytosol] + Pyruvate [cytosol]
   Genes: JEN1 [YKL217W]

128. Spermidine transport in via proton antiport
   H+ [cytosol] + Spermidine [extracellular space] → H+ [extracellular space] + Spermidine [cytosol]
   Genes: TPO4 [YOR273C] or TPO1 [YLL028W]

129. Spermidine excretion  cytosol to extracellular
   Spermidine [cytosol] → Spermidine [extracellular space]
   Genes: TPO5 [YKL174C]

Genes: UGA4, BIO5, PUT4, BPH1, ADY2, FCY2, FCY21, FCY22, TPN1, GAP1, DIP5, AGP1, TAT2, DAL4, DAL5, SAM3, CAN1, ALP1, PMP1, PMP2, PMA1, PMA2, VHT1, HNM1, AGP2, GNP1, BAP2, BAP3, TAT1, JEN1, AUS1, PDR11, FET4, HXT1, HXT10, HXT11, HXT13, HXT15, HXT16, HXT17, HXT2, HXT3, HXT4, HXT5, HXT6, HXT7, HXT8, HXT9, GIT1, GAL2, STL1, FPS1, GUP1, GUP2, OPT1, AQY1, AQY2, LYP1, MAL11, MAL31, MPH2, MPH3, MUP1, MUP3, MMP1, TNA1, NHA1, DTR1, MEP1, MEP2, MEP3, ATO3, PTR2, PHO84, PHO87, PHO89, PHO90, PHO91, FEN2, TPO4, TPO1, TPO5, SSU1, SUL1, SUL2, VSB1, TPO3, TPO2, THI7, NRT1, THI72, DUR3, FUI1, FUN26